One subsystem of 1261059.4 (emmamglass/bacterialvaginosis_interactions), a genome-scale metabolic model of Gardnerella pickettii JCP7659: 9 reactions and 11 genes.
The model file names no subsystems; reactions are grouped by the subsystem or pathway that their identifiers have in BiGG, VMH, KEGG or MetaCyc, so a group may be only a fragment of its pathway.
The model names genes by KEGG entries, such as gva:HMPREF0424_0610. These are probably homologs, not this organism's own genes.

1. 1,4-alpha-D-Glucan:orthophosphate alpha-D-glucosyltransferase, EC 2.4.1.1
   Amylose + Glucose-1-phosphate <-> Starch + Phosphate  (cytosol)
   Genes: gva:HMPREF0424_0610 or gvh:HMPREF9231_1311 or cpf:CPF_1087 or gvg:HMPREF0421_21227 or gvh:HMPREF9231_0024 or gvg:HMPREF0421_21288 or gvg:HMPREF0421_20237

2. Isomaltose 6-alpha-D-glucanohydrolase, EC 3.2.1.10
   Brachiose + H2O <-> beta-D-Glucose + ALPHA-D-GLUCOSE  (cytosol)
   Genes: gvh:HMPREF9231_0082

3. Cellobiose Glucohydrolase, EC 3.2.1.21
   CELB + H2O <-> 2 beta-D-Glucose  (cytosol)
   Genes: now:GBF35_11770

4. 1,4-beta-D-Glucan glucohydrolase, EC 3.2.1.74
   H2O + Cellohexaose <-> Cellopentaose + ALPHA-D-GLUCOSE  (cytosol)

5. 1,4-beta-D-Glucan glucohydrolase, EC 3.2.1.74
   Cellopentaose + H2O <-> Cellotetraose + D-Glucose  (cytosol)

6. D-Glucoside glucohydrolase, EC 3.2.1.21
   D-Glucoside + H2O <-> ROH + D-Glucose  (cytosol)
   Genes: now:GBF35_11770

7. 1,4-beta-D-Glucan glucohydrolase, EC 3.2.1.74
   Celloheptaose + H2O <-> Cellohexaose + D-Glucose  (cytosol)

8. beta-D-Glucose 1-phosphate 1,6-phosphomutase, EC 5.4.2.6
   beta-D-Glucose 1-phosphate <-> beta-D-Glucose 6-phosphate  (cytosol)
   Genes: aarg:Aargi30884_05980

9. Hexokinase, EC 2.7.1.1, 2.7.1.4
   FRUCTOSE + ATP <-> ADP + H+ + 6-O-phosphonato-beta-D-fructofuranose  (cytosol)
   Genes: gvh:HMPREF9231_0350

Genes: gva:HMPREF0424_0610, gvh:HMPREF9231_1311, cpf:CPF_1087, gvg:HMPREF0421_21227, gvh:HMPREF9231_0024, gvg:HMPREF0421_21288, gvg:HMPREF0421_20237, gvh:HMPREF9231_0082, aarg:Aargi30884_05980, now:GBF35_11770, gvh:HMPREF9231_0350

Subsystem: Starch and sucrose metabolism